One subsystem of AGORA2 Salmonella enterica subsp enterica serovar Enteritidis str 639672 50, a genome-scale metabolic model of Salmonella enterica subsp enterica serovar Enteritidis str 639672 50, version 2.01: 127 reactions and 8 genes.

reaction | equation | compartment | EC | gene rule | PMID
10-methyl-trans-undec-2-enoyl-ACPNAD+ oxidoreductase (A-specific) | 10-methyl-trans-undec-2-enoyl-ACP + H+ + NADH -> 10-methyl-undecanoyl-ACP + NAD+ | cytosol | 1.3.1.9 | SEEE7250_RS26260 | -
10-methyl-undecanoyl-ACPmalonyl-[acyl-carrier-protein] C-acyltransferase (decarboxylating) | 10-methyl-undecanoyl-ACP + H+ + Malonyl-[acyl-carrier protein] -> 12-methyl-3-oxo-tridecanoyl-ACP + acyl carrier protein + CO2 | cytosol | 2.3.1.41 | SEEE7250_RS41895 and SEEE7250_RS41875 | -
12-methyl-3-oxo-tridecanoyl-ACPNADP+ oxidoreductase | 12-methyl-3-oxo-tridecanoyl-ACP + H+ + NADPH <-> 12-methyl-3-hydroxy-tridecanoyl-ACP + NADP+ | cytosol | 1.1.1.100 | SEEE7250_RS41885 | -
Fatty-acyl-ACP synthase (n-C14:0ACP), reversed | acyl carrier protein + CO2 + H2O + Myristoyl-ACP (n-C14:0ACP) + 2 NADP+ -> Dodecanoyl-ACP (n-C12:0ACP) + 3 H+ + Malonyl-[acyl-carrier protein] + 2 NADPH | cytosol | - | - | -
3-oxoacyl-[acyl-carrier-protein] synthase (n-C14:0) | Dodecanoyl-ACP (n-C12:0ACP) + H+ + Malonyl-[acyl-carrier protein] -> 3-Oxotetradecanoyl-[acyl-carrier protein] + acyl carrier protein + CO2 | cytosol | 2.3.1.41 | (SEEE7250_RS41875 and SEEE7250_RS41895) or SEEE7250_RS28960 | -
3-oxoacyl-[acyl-carrier-protein] reductase (n-C14:0) | 3-Oxotetradecanoyl-[acyl-carrier protein] + H+ + NADPH <-> (R)-3-Hydroxytetradecanoyl-[acyl-carrier protein] + NADP+ | cytosol | 1.1.1.100 | SEEE7250_RS41885 | -
3-hydroxyacyl-[acyl-carrier-protein] dehydratase (n-C14:0) | (R)-3-Hydroxytetradecanoyl-[acyl-carrier protein] -> H2O + trans-Tetradec-2-enoyl-[acyl-carrier protein] | cytosol | 4.2.1.59 | - | -
enoyl-[acyl-carrier-protein] reductase (NADH) (n-C14:0) | H+ + NADH + trans-Tetradec-2-enoyl-[acyl-carrier protein] -> Myristoyl-ACP (n-C14:0ACP) + NAD+ | cytosol | 1.3.1.9 | SEEE7250_RS26260 | -
3-oxoacyl-[acyl-carrier-protein] synthase (n-C16:0) | H+ + Malonyl-[acyl-carrier protein] + Myristoyl-ACP (n-C14:0ACP) -> 3-Oxohexadecanoyl-[acyl-carrier protein] + acyl carrier protein + CO2 | cytosol | 2.3.1.41 | (SEEE7250_RS41895 and SEEE7250_RS41875) or SEEE7250_RS28960 | -
3-oxoacyl-[acyl-carrier-protein] reductase (n-C16:0) | 3-Oxohexadecanoyl-[acyl-carrier protein] + H+ + NADPH <-> R-3-hydroxypalmitoyl-[acyl-carrier protein] + NADP+ | cytosol | 1.1.1.100 | SEEE7250_RS41885 | -
3-hydroxyacyl-[acyl-carrier-protein] dehydratase (n-C16:0) | R-3-hydroxypalmitoyl-[acyl-carrier protein] -> H2O + trans-Hexadec-2-enoyl-[acyl-carrier protein] | cytosol | 4.2.1.59 | - | -
enoyl-[acyl-carrier-protein] reductase (NADH) (n-C16:0) | H+ + NADH + trans-Hexadec-2-enoyl-[acyl-carrier protein] -> NAD+ + Palmitoyl-ACP (n-C16:0ACP) | cytosol | 1.3.1.9 | SEEE7250_RS26260 | -
3-oxoacyl-[acyl-carrier-protein] synthase (n-C18:0) | H+ + Malonyl-[acyl-carrier protein] + Palmitoyl-ACP (n-C16:0ACP) -> 3-Oxooctadecanoyl-[acyl-carrier protein] + acyl carrier protein + CO2 | cytosol | 2.3.1.41 | SEEE7250_RS41875 and SEEE7250_RS41895 | -
3-oxoacyl-[acyl-carrier-protein] reductase (n-C18:0) | 3-Oxooctadecanoyl-[acyl-carrier protein] + H+ + NADPH <-> (R)-3-Hydroxyoctadecanoyl-[acyl-carrier protein] + NADP+ | cytosol | 1.1.1.100 | SEEE7250_RS41885 | -
3-hydroxyacyl-[acyl-carrier-protein] dehydratase (n-C18:0) | (R)-3-Hydroxyoctadecanoyl-[acyl-carrier protein] -> H2O + trans-octadec-2-enoyl-[acyl-carrier protein] | cytosol | 4.2.1.59 | - | -
enoyl-[acyl-carrier-protein] reductase (NADH) (n-C18:0) | H+ + NADH + trans-octadec-2-enoyl-[acyl-carrier protein] -> NAD+ + Octadecanoyl-ACP (n-C18:0ACP) | cytosol | 1.3.1.9 | SEEE7250_RS26260 | -
3-oxoacyl-[acyl-carrier-protein] synthase (n-C10:0) | H+ + Malonyl-[acyl-carrier protein] + Octanoyl-ACP (n-C8:0ACP) -> 3-Oxodecanoyl-[acyl-carrier protein] + acyl carrier protein + CO2 | cytosol | 2.3.1.41 | (SEEE7250_RS41875 and SEEE7250_RS41895) or SEEE7250_RS28960 | -
3-oxoacyl-[acyl-carrier-protein] reductase (n-C10:0) | 3-Oxodecanoyl-[acyl-carrier protein] + H+ + NADPH <-> (R)-3-Hydroxydecanoyl-[acyl-carrier protein] + NADP+ | cytosol | 1.1.1.100 | SEEE7250_RS41885 | -
3-hydroxyacyl-[acyl-carrier-protein] dehydratase (n-C10:0) | (R)-3-Hydroxydecanoyl-[acyl-carrier protein] -> H2O + trans-Dec-2-enoyl-[acyl-carrier protein] | cytosol | 4.2.1.59 | - | -
enoyl-[acyl-carrier-protein] reductase (NADH) (n-C10:0) | H+ + NADH + trans-Dec-2-enoyl-[acyl-carrier protein] -> Decanoyl-ACP (n-C10:0ACP) + NAD+ | cytosol | 1.3.1.9 | SEEE7250_RS26260 | -
3-oxoacyl-[acyl-carrier-protein] synthase (n-C12:0) | Decanoyl-ACP (n-C10:0ACP) + H+ + Malonyl-[acyl-carrier protein] -> 3-Oxododecanoyl-[acyl-carrier protein] + acyl carrier protein + CO2 | cytosol | 2.3.1.41 | (SEEE7250_RS41875 and SEEE7250_RS41895) or SEEE7250_RS28960 | -
3-oxoacyl-[acyl-carrier-protein] reductase (n-C12:0) | 3-Oxododecanoyl-[acyl-carrier protein] + H+ + NADPH <-> (R)-3-Hydroxydodecanoyl-[acyl-carrier protein] + NADP+ | cytosol | 1.1.1.100 | SEEE7250_RS41885 | -
3-hydroxyacyl-[acyl-carrier-protein] dehydratase (n-C12:0) | (R)-3-Hydroxydodecanoyl-[acyl-carrier protein] -> H2O + trans-Dodec-2-enoyl-[acyl-carrier protein] | cytosol | 4.2.1.59 | - | -
enoyl-[acyl-carrier-protein] reductase (NADH) (n-C12:0) | H+ + NADH + trans-Dodec-2-enoyl-[acyl-carrier protein] -> Dodecanoyl-ACP (n-C12:0ACP) + NAD+ | cytosol | 1.3.1.9 | SEEE7250_RS26260 | -
10-methyl-dodecanoyl-ACPmalonyl-[acyl-carrier-protein] C-acyltransferase (decarboxylating) | 10-methyl-dodecanoyl-ACP + H+ + Malonyl-[acyl-carrier protein] -> 12-methyl-3-oxo-tetra-decanoyl-ACP + acyl carrier protein + CO2 | cytosol | 2.3.1.41 | SEEE7250_RS41895 and SEEE7250_RS41875 | -
12-methyl-3-oxo-tetra-decanoyl-ACPNADP+ oxidoreductase | 12-methyl-3-oxo-tetra-decanoyl-ACP + H+ + NADPH <-> 12-methyl-3-hydroxy-tetra-decanoyl-ACP + NADP+ | cytosol | 1.1.1.100 | SEEE7250_RS41885 | -
12-methyl-3-hydroxy-tetra-decanoyl-ACP hydro-lyase | 12-methyl-3-hydroxy-tetra-decanoyl-ACP -> 12-methyl-trans-tetra-dec-2-enoyl-ACP + H2O | cytosol | 4.2.1.59 | - | -
12-methyl-trans-tetra-dec-2-enoyl-ACPNAD+ oxidoreductase (A-specific) | 12-methyl-trans-tetra-dec-2-enoyl-ACP + H+ + NADH -> 12-methyl-tetra-decanoyl-ACP + NAD+ | cytosol | 1.3.1.9 | SEEE7250_RS26260 | -
12-methyl-tetra-decanoyl-ACPmalonyl-[acyl-carrier-protein] C-acyltransferase (decarboxylating) | 12-methyl-tetra-decanoyl-ACP + H+ + Malonyl-[acyl-carrier protein] -> 14-methyl-3-oxo-hexa-decanoyl-ACP + acyl carrier protein + CO2 | cytosol | 2.3.1.41 | SEEE7250_RS41875 and SEEE7250_RS41895 | -
14-methyl-3-oxo-hexa-decanoyl-ACPNADP+ oxidoreductase | 14-methyl-3-oxo-hexa-decanoyl-ACP + H+ + NADPH <-> 14-methyl-3-hydroxy-hexa-decanoyl-ACP + NADP+ | cytosol | 1.1.1.100 | SEEE7250_RS41885 | -
14-methyl-3-hydroxy-hexa-decanoyl-ACP hydro-lyase | 14-methyl-3-hydroxy-hexa-decanoyl-ACP -> 14-methyl-trans-hexa-dec-2-enoyl-ACP + H2O | cytosol | 4.2.1.59 | - | -
14-methyl-trans-hexa-dec-2-enoyl-ACPNAD+ oxidoreductase (A-specific) | 14-methyl-trans-hexa-dec-2-enoyl-ACP + H+ + NADH -> 14-methyl-hexa-decanoyl-ACP + NAD+ | cytosol | 1.3.1.9 | SEEE7250_RS26260 | -
11-methyl-dodecanoyl-ACPmalonyl-[acyl-carrier-protein] C-acyltransferase (decarboxylating) | 11-methyl-dodecanoyl-ACP + H+ + Malonyl-[acyl-carrier protein] -> 13-methyl-3-oxo-tetra-decanoyl-ACP + acyl carrier protein + CO2 | cytosol | 2.3.1.41 | SEEE7250_RS41895 and SEEE7250_RS41875 | -
13-methyl-3-oxo-tetra-decanoyl-ACPNADP+ oxidoreductase | 13-methyl-3-oxo-tetra-decanoyl-ACP + H+ + NADPH <-> 13-methyl-3-hydroxy-tetra-decanoyl-ACP + NADP+ | cytosol | 1.1.1.100 | SEEE7250_RS41885 | -
13-methyl-3-hydroxy-tetra-decanoyl-ACP hydro-lyase | 13-methyl-3-hydroxy-tetra-decanoyl-ACP -> 13-methyl-trans-tetra-dec-2-enoyl-ACP + H2O | cytosol | 4.2.1.59 | - | -
13-methyl-trans-tetra-dec-2-enoyl-ACPNAD+ oxidoreductase (A-specific) | 13-methyl-trans-tetra-dec-2-enoyl-ACP + H+ + NADH -> 13-methyl-tetra-decanoyl-ACP + NAD+ | cytosol | 1.3.1.9 | SEEE7250_RS26260 | -
13-methyl-tetra-decanoyl-ACPmalonyl-[acyl-carrier-protein] C-acyltransferase (decarboxylating) | 13-methyl-tetra-decanoyl-ACP + H+ + Malonyl-[acyl-carrier protein] -> 15-methyl-3-oxo-hexa-decanoyl-ACP + acyl carrier protein + CO2 | cytosol | 2.3.1.41 | SEEE7250_RS41875 and SEEE7250_RS41895 | -
15-methyl-3-oxo-hexa-decanoyl-ACPNADP+ oxidoreductase | 15-methyl-3-oxo-hexa-decanoyl-ACP + H+ + NADPH <-> 15-methyl-3-hydroxy-hexa-decanoyl-ACP + NADP+ | cytosol | 1.1.1.100 | SEEE7250_RS41885 | -
15-methyl-3-hydroxy-hexa-decanoyl-ACP hydro-lyase | 15-methyl-3-hydroxy-hexa-decanoyl-ACP -> 15-methyl-trans-hexa-dec-2-enoyl-ACP + H2O | cytosol | 4.2.1.59 | - | -
15-methyl-trans-hexa-dec-2-enoyl-ACPNAD+ oxidoreductase (A-specific) | 15-methyl-trans-hexa-dec-2-enoyl-ACP + H+ + NADH -> 15-methyl-hexa-decanoyl-ACP + NAD+ | cytosol | 1.3.1.9 | SEEE7250_RS26260 | -
12-methyl-tridecanoyl-ACPmalonyl-[acyl-carrier-protein] C-acyltransferase (decarboxylating) | 12-methyl-tridecanoyl-ACP + H+ + Malonyl-[acyl-carrier protein] -> 14-methyl-3-oxo-pentadecanoyl-ACP + acyl carrier protein + CO2 | cytosol | 2.3.1.41 | SEEE7250_RS41875 and SEEE7250_RS41895 | -
14-methyl-3-oxo-pentadecanoyl-ACPNADP+ oxidoreductase | 14-methyl-3-oxo-pentadecanoyl-ACP + H+ + NADPH <-> 14-methyl-3-hydroxy-pentadecanoyl-ACP + NADP+ | cytosol | 1.1.1.100 | SEEE7250_RS41885 | -
2-methylpropionyl-ACPmalonyl-[acyl-carrier-protein] C-acyltransferase (decarboxylating) | 2-methylpropionyl-ACP,isobutyryl-ACP + H+ + Malonyl-[acyl-carrier protein] -> 4-methyl-3-oxo-pentanoyl-ACP + acyl carrier protein + CO2 | cytosol | 2.3.1.41 | SEEE7250_RS41895 and SEEE7250_RS41875 | -
4-methyl-3-oxo-pentanoyl-ACPNADP+ oxidoreductase | 4-methyl-3-oxo-pentanoyl-ACP + H+ + NADPH <-> 4-methyl-3-hydroxy-pentanoyl-ACP + NADP+ | cytosol | 1.1.1.100 | SEEE7250_RS41885 | -
3-methylbutanoyl-ACPmalonyl-[acyl-carrier-protein] C-acyltransferase (decarboxylating) | 3-methylbutanoyl-ACP,isovaleryl-ACP + H+ + Malonyl-[acyl-carrier protein] -> 5-methyl-3-oxo-hexanoyl-ACP + acyl carrier protein + CO2 | cytosol | 2.3.1.41 | SEEE7250_RS41875 and SEEE7250_RS41895 | -
5-methyl-3-oxo-hexanoyl-ACPNADP+ oxidoreductase | 5-methyl-3-oxo-hexanoyl-ACP + H+ + NADPH <-> 5-methyl-3-hydroxy-hexanoyl-ACP + NADP+ | cytosol | 1.1.1.100 | SEEE7250_RS41885 | -
5-methyl-3-hydroxy-hexanoyl-ACP hydro-lyase | 5-methyl-3-hydroxy-hexanoyl-ACP -> 5-methyl-trans-hex-2-enoyl-ACP + H2O | cytosol | 4.2.1.59 | - | -
5-methyl-trans-hex-2-enoyl-ACPNAD+ oxidoreductase (A-specific) | 5-methyl-trans-hex-2-enoyl-ACP + H+ + NADH -> 5-methyl-hexanoyl-ACP + NAD+ | cytosol | 1.3.1.9 | SEEE7250_RS26260 | -
5-methyl-hexanoyl-ACPmalonyl-[acyl-carrier-protein] C-acyltransferase (decarboxylating) | 5-methyl-hexanoyl-ACP + H+ + Malonyl-[acyl-carrier protein] -> 7-methyl-3-oxo-octanoyl-ACP + acyl carrier protein + CO2 | cytosol | 2.3.1.41 | SEEE7250_RS41895 and SEEE7250_RS41875 | -
7-methyl-3-oxo-octanoyl-ACPNADP+ oxidoreductase | 7-methyl-3-oxo-octanoyl-ACP + H+ + NADPH <-> 7-methyl-3-hydroxy-octanoyl-ACP + NADP+ | cytosol | 1.1.1.100 | SEEE7250_RS41885 | -
7-methyl-3-hydroxy-octanoyl-ACP hydro-lyase | 7-methyl-3-hydroxy-octanoyl-ACP -> 7-methyl-trans-oct-2-enoyl-ACP + H2O | cytosol | 4.2.1.59 | - | -
7-methyl-trans-oct-2-enoyl-ACPNAD+ oxidoreductase (A-specific) | 7-methyl-trans-oct-2-enoyl-ACP + H+ + NADH -> 7-methyl-octanoyl-ACP + NAD+ | cytosol | 1.3.1.9 | SEEE7250_RS26260 | -
7-methyl-octanoyl-ACPmalonyl-[acyl-carrier-protein] C-acyltransferase (decarboxylating) | 7-methyl-octanoyl-ACP + H+ + Malonyl-[acyl-carrier protein] -> 9-methyl-3-oxo-decanoyl-ACP + acyl carrier protein + CO2 | cytosol | 2.3.1.41 | SEEE7250_RS41875 and SEEE7250_RS41895 | -
9-methyl-3-oxo-decanoyl-ACPNADP+ oxidoreductase | 9-methyl-3-oxo-decanoyl-ACP + H+ + NADPH <-> 9-methyl-3-hydroxy-decanoyl-ACP + NADP+ | cytosol | 1.1.1.100 | SEEE7250_RS41885 | -
9-methyl-3-hydroxy-decanoyl-ACP hydro-lyase | 9-methyl-3-hydroxy-decanoyl-ACP -> 9-methyl-trans-dec-2-enoyl-ACP + H2O | cytosol | 4.2.1.59 | - | -
9-methyl-trans-dec-2-enoyl-ACPNAD+ oxidoreductase (A-specific) | 9-methyl-trans-dec-2-enoyl-ACP + H+ + NADH -> 9-methyl-decanoyl-ACP + NAD+ | cytosol | 1.3.1.9 | SEEE7250_RS26260 | -
9-methyl-decanoyl-ACPmalonyl-[acyl-carrier-protein] C-acyltransferase (decarboxylating) | 9-methyl-decanoyl-ACP + H+ + Malonyl-[acyl-carrier protein] -> 11-methyl-3-oxo-dodecanoyl-ACP + acyl carrier protein + CO2 | cytosol | 2.3.1.41 | SEEE7250_RS41895 and SEEE7250_RS41875 | -
11-methyl-3-oxo-dodecanoyl-ACPNADP+ oxidoreductase | 11-methyl-3-oxo-dodecanoyl-ACP + H+ + NADPH <-> 11-methyl-3-hydroxy-dodecanoyl-ACP + NADP+ | cytosol | 1.1.1.100 | SEEE7250_RS41885 | -
11-methyl-3-hydroxy-dodecanoyl-ACP hydro-lyase | 11-methyl-3-hydroxy-dodecanoyl-ACP -> 11-methyl-trans-dodec-2-enoyl-ACP + H2O | cytosol | 4.2.1.59 | - | -
11-methyl-trans-dodec-2-enoyl-ACPNAD+ oxidoreductase (A-specific) | 11-methyl-trans-dodec-2-enoyl-ACP + H+ + NADH -> 11-methyl-dodecanoyl-ACP + NAD+ | cytosol | 1.3.1.9 | SEEE7250_RS26260 | -
4-methyl-3-oxo-hexanoyl-ACPmalonyl-[acyl-carrier-protein] C-acyltransferase (decarboxylating) | 2-methylbutanoyl-ACP,2-methylbutyryl-ACP + H+ + Malonyl-[acyl-carrier protein] -> 4-methyl-3-oxo-hexanoyl-ACP + acyl carrier protein + CO2 | cytosol | 2.3.1.41 | SEEE7250_RS41895 and SEEE7250_RS41875 | -
4-methyl-3-oxo-hexanoyl-ACPNADP+ oxidoreductase | 4-methyl-3-oxo-hexanoyl-ACP + H+ + NADPH <-> 4-methyl-3-hydroxy-hexanoyl-ACP + NADP+ | cytosol | 1.1.1.100 | SEEE7250_RS41885 | -
4-methyl-3-hydroxy-hexanoyl-ACP hydro-lyase | 4-methyl-3-hydroxy-hexanoyl-ACP -> 4-methyl-trans-hex-2-enoyl-ACP + H2O | cytosol | 4.2.1.59 | - | -
4-methyl-trans-hex-2-enoyl-ACPNAD+ oxidoreductase (A-specific) | 4-methyl-trans-hex-2-enoyl-ACP + H+ + NADH -> 4-methyl-hexanoyl-ACP + NAD+ | cytosol | 1.3.1.9 | SEEE7250_RS26260 | -
4-methyl-hexanoyl-ACPmalonyl-[acyl-carrier-protein] C-acyltransferase (decarboxylating) | 4-methyl-hexanoyl-ACP + H+ + Malonyl-[acyl-carrier protein] -> 6-methyl-3-oxo-octanoyl-ACP + acyl carrier protein + CO2 | cytosol | 2.3.1.41 | SEEE7250_RS41875 and SEEE7250_RS41895 | -
6-methyl-3-oxo-octanoyl-ACPNADP+ oxidoreductase | 6-methyl-3-oxo-octanoyl-ACP + H+ + NADPH <-> 6-methyl-3-hydroxy-octanoyl-ACP + NADP+ | cytosol | 1.1.1.100 | SEEE7250_RS41885 | -
6-methyl-3-hydroxy-octanoyl-ACP hydro-lyase | 6-methyl-3-hydroxy-octanoyl-ACP -> 6-methyl-trans-oct-2-enoyl-ACP + H2O | cytosol | 4.2.1.59 | - | -
6-methyl-trans-oct-2-enoyl-ACPNAD+ oxidoreductase (A-specific) | 6-methyl-trans-oct-2-enoyl-ACP + H+ + NADH -> 6-methyl-octanoyl-ACP + NAD+ | cytosol | 1.3.1.9 | SEEE7250_RS26260 | -
6-methyl-octanoyl-ACPmalonyl-[acyl-carrier-protein] C-acyltransferase (decarboxylating) | 6-methyl-octanoyl-ACP + H+ + Malonyl-[acyl-carrier protein] -> 8-methyl-3-oxo-decanoyl-ACP + acyl carrier protein + CO2 | cytosol | 2.3.1.41 | SEEE7250_RS41875 and SEEE7250_RS41895 | -
8-methyl-3-oxo-decanoyl-ACPNADP+ oxidoreductase | 8-methyl-3-oxo-decanoyl-ACP + H+ + NADPH <-> 8-methyl-3-hydroxy-decanoyl-ACP + NADP+ | cytosol | 1.1.1.100 | SEEE7250_RS41885 | -
8-methyl-3-hydroxy-decanoyl-ACP hydro-lyase | 8-methyl-3-hydroxy-decanoyl-ACP -> 8-methyl-trans-dec-2-enoyl-ACP + H2O | cytosol | 4.2.1.59 | - | -
8-methyl-trans-dec-2-enoyl-ACPNAD+ oxidoreductase (A-specific) | 8-methyl-trans-dec-2-enoyl-ACP + H+ + NADH -> 8-methyl-decanoyl-ACP + NAD+ | cytosol | 1.3.1.9 | SEEE7250_RS26260 | -
8-methyl-decanoyl-ACPmalonyl-[acyl-carrier-protein] C-acyltransferase (decarboxylating) | 8-methyl-decanoyl-ACP + H+ + Malonyl-[acyl-carrier protein] -> 10-methyl-3-oxo-dodecanoyl-ACP + acyl carrier protein + CO2 | cytosol | 2.3.1.41 | SEEE7250_RS41875 and SEEE7250_RS41895 | -
10-methyl-3-oxo-dodecanoyl-ACPNADP+ oxidoreductase | 10-methyl-3-oxo-dodecanoyl-ACP + H+ + NADPH <-> 10-methyl-3-hydroxy-dodecanoyl-ACP + NADP+ | cytosol | 1.1.1.100 | SEEE7250_RS41885 | -
10-methyl-3-hydroxy-dodecanoyl-ACP hydro-lyase | 10-methyl-3-hydroxy-dodecanoyl-ACP -> 10-methyl-trans-dodec-2-enoyl-ACP + H2O | cytosol | 4.2.1.59 | - | -
10-methyl-trans-dodec-2-enoyl-ACPNAD+ oxidoreductase (A-specific) | 10-methyl-trans-dodec-2-enoyl-ACP + H+ + NADH -> 10-methyl-dodecanoyl-ACP + NAD+ | cytosol | 1.3.1.9 | SEEE7250_RS26260 | -
4-methyl-pentanoyl-ACPmalonyl-[acyl-carrier-protein] C-acyltransferase (decarboxylating) | 4-methyl-pentanoyl-ACP + H+ + Malonyl-[acyl-carrier protein] -> 6-methyl-3-oxo-heptanoyl-ACP + acyl carrier protein + CO2 | cytosol | 2.3.1.41 | SEEE7250_RS41895 and SEEE7250_RS41875 | -
6-methyl-3-oxo-heptanoyl-ACPNADP+ oxidoreductase | 6-methyl-3-oxo-heptanoyl-ACP + H+ + NADPH <-> 6-methyl-3-hydroxy-heptanoyl-ACP + NADP+ | cytosol | 1.1.1.100 | SEEE7250_RS41885 | -
3-oxoacyl-[acyl-carrier-protein] synthase (n-C6:0) | Butyryl-ACP (n-C4:0ACP) + H+ + Malonyl-[acyl-carrier protein] -> 3-Oxohexanoyl-[acyl-carrier protein] + acyl carrier protein + CO2 | cytosol | 2.3.1.41 | (SEEE7250_RS41875 and SEEE7250_RS41895) or SEEE7250_RS28960 | -
3-oxoacyl-[acyl-carrier-protein] reductase (n-C6:0) | 3-Oxohexanoyl-[acyl-carrier protein] + H+ + NADPH <-> (R)-3-Hydroxyhexanoyl-[acyl-carrier protein] + NADP+ | cytosol | 1.1.1.100 | SEEE7250_RS41885 | -
3-hydroxyacyl-[acyl-carrier-protein] dehydratase (n-C6:0) | (R)-3-Hydroxyhexanoyl-[acyl-carrier protein] -> H2O + trans-Hex-2-enoyl-[acyl-carrier protein] | cytosol | 4.2.1.59 | - | -
enoyl-[acyl-carrier-protein] reductase (NADH) (n-C6:0) | H+ + NADH + trans-Hex-2-enoyl-[acyl-carrier protein] -> Hexanoyl-ACP (n-C6:0ACP) + NAD+ | cytosol | 1.3.1.9 | SEEE7250_RS26260 | -
3-oxoacyl-[acyl-carrier-protein] synthase (n-C8:0) | H+ + Hexanoyl-ACP (n-C6:0ACP) + Malonyl-[acyl-carrier protein] -> 3-Oxooctanoyl-[acyl-carrier protein] + acyl carrier protein + CO2 | cytosol | 2.3.1.41 | (SEEE7250_RS41875 and SEEE7250_RS41895) or SEEE7250_RS28960 | -
3-oxoacyl-[acyl-carrier-protein] reductase (n-C8:0) | 3-Oxooctanoyl-[acyl-carrier protein] + H+ + NADPH <-> (R)-3-Hydroxyoctanoyl-[acyl-carrier protein] + NADP+ | cytosol | 1.1.1.100 | SEEE7250_RS41885 | -
3-hydroxyacyl-[acyl-carrier-protein] dehydratase (n-C8:0) | (R)-3-Hydroxyoctanoyl-[acyl-carrier protein] -> H2O + trans-Oct-2-enoyl-[acyl-carrier protein] | cytosol | 4.2.1.59 | - | -
enoyl-[acyl-carrier-protein] reductase (NADH) (n-C8:0) | H+ + NADH + trans-Oct-2-enoyl-[acyl-carrier protein] -> NAD+ + Octanoyl-ACP (n-C8:0ACP) | cytosol | 1.3.1.9 | SEEE7250_RS26260 | -
6-methyl-heptanoyl-ACPmalonyl-[acyl-carrier-protein] C-acyltransferase (decarboxylating) | 6-methyl-heptanoyl-ACP + H+ + Malonyl-[acyl-carrier protein] -> 8-methyl-3-oxo-nonanoyl-ACP + acyl carrier protein + CO2 | cytosol | 2.3.1.41 | SEEE7250_RS41895 and SEEE7250_RS41875 | -
8-methyl-3-oxo-nonanoyl-ACPNADP+ oxidoreductase | 8-methyl-3-oxo-nonanoyl-ACP + H+ + NADPH <-> 8-methyl-3-hydroxy-nonanoyl-ACP + NADP+ | cytosol | 1.1.1.100 | SEEE7250_RS41885 | -
8-methyl-nonanoyl-ACPmalonyl-[acyl-carrier-protein] C-acyltransferase (decarboxylating) | 8-methyl-nonanoyl-ACP + H+ + Malonyl-[acyl-carrier protein] -> 10-methyl-3-oxo-undecanoyl-ACP + acyl carrier protein + CO2 | cytosol | 2.3.1.41 | SEEE7250_RS41875 and SEEE7250_RS41895 | -
10-methyl-3-oxo-undecanoyl-ACPNADP+ oxidoreductase | 10-methyl-3-oxo-undecanoyl-ACP + H+ + NADPH <-> 10-methyl-3-hydroxy-undecanoyl-ACP + NADP+ | cytosol | 1.1.1.100 | SEEE7250_RS41885 | -
beta-ketoacyl-ACP synthase | Acetyl-ACP + H+ + Malonyl-[acyl-carrier protein] -> acyl carrier protein + Acetoacetyl-ACP + CO2 | cytosol | 2.3.1.41 | (SEEE7250_RS41895 and SEEE7250_RS41875) or SEEE7250_RS28960 | -
3-oxoacyl-[acyl-carrier-protein] reductase (n-C4:0) | Acetoacetyl-ACP + H+ + NADPH <-> (3R)-3-Hydroxyacyl-[acyl-carrier protein] + NADP+ | cytosol | 1.1.1.100 | SEEE7250_RS41885 | -
3-hydroxyacyl-[acyl-carrier-protein] dehydratase (n-C4:0) | (3R)-3-Hydroxyacyl-[acyl-carrier protein] -> But-2-enoyl-[acyl-carrier protein] + H2O | cytosol | 4.2.1.59 | - | -
enoyl-[acyl-carrier-protein] reductase (NADH) (n-C4:0) | But-2-enoyl-[acyl-carrier protein] + H+ + NADH -> Butyryl-ACP (n-C4:0ACP) + NAD+ | cytosol | 1.3.1.9 | SEEE7250_RS26260 | -
12-methyl-trans-tridec-2-enoyl-ACPNAD+ oxidoreductase (A-specific) | 12-methyl-trans-tridec-2-enoyl-ACP + H+ + NADH -> 12-methyl-tridecanoyl-ACP + NAD+ | cytosol | 1.3.1.9 | SEEE7250_RS26260 | -
14-methyl-trans-pentadec-2-enoyl-ACPNAD+ oxidoreductase (A-specific) | 14-methyl-trans-pentadec-2-enoyl-ACP + H+ + NADH -> 14-methyl-pentadecanoyl-ACP + NAD+ | cytosol | 1.3.1.9 | SEEE7250_RS26260 | -
4-methyl-trans-pent-2-enoyl-ACPNAD+ oxidoreductase (A-specific) | 4-methyl-trans-pent-2-enoyl-ACP + H+ + NADH -> 4-methyl-pentanoyl-ACP + NAD+ | cytosol | 1.3.1.9 | SEEE7250_RS26260 | -
6-methyl-trans-hept-2-enoyl-ACPNAD+ oxidoreductase (A-specific) | 6-methyl-trans-hept-2-enoyl-ACP + H+ + NADH -> 6-methyl-heptanoyl-ACP + NAD+ | cytosol | 1.3.1.9 | SEEE7250_RS26260 | -
8-methyl-trans-non-2-enoyl-ACPNAD+ oxidoreductase (A-specific) | 8-methyl-trans-non-2-enoyl-ACP + H+ + NADH -> 8-methyl-nonanoyl-ACP + NAD+ | cytosol | 1.3.1.9 | SEEE7250_RS26260 | -
3-hydroxyacyl-CoA dehydratase (3-hydroxyisobutyryl-CoA) | 2-Methylprop-2-enoyl-CoA + H2O -> (S)-3-Hydroxyisobutyryl-CoA | cytosol | 4.2.1.17 | SEEE7250_RS29010 or SEEE7250_RS37345 | -
2-Methylprop-2-enoyl-CoA (2-Methylbut-2-enoyl-CoA) | 2-methylcrotonoyl-CoA(4-) + H2O <-> (2S,3S)-3-hydroxy-2-methylbutanoyl-CoA(4-) | cytosol | 4.2.1.17 | SEEE7250_RS29010 or SEEE7250_RS37345 | -
3-hydroxyacyl-CoA dehydrogenase (2-Methylacetoacetyl-CoA) | (2S,3S)-3-hydroxy-2-methylbutanoyl-CoA(4-) + NAD+ <-> 2-methylacetoacetyl-CoA(4-) + H+ + NADH | cytosol | 1.1.1.35 | (SEEE7250_RS29010 or SEEE7250_RS37345) and unknown gene | -
Fatty-Acid- Coenzyme A Ligase (Tetradecanoate) | ATP + CoA + tetradecanoate (n-C14:0) -> AMP + Diphosphate + Tetradecanoyl-CoA (n-C14:0CoA) | cytosol | 6.2.1.3 | SEEE7250_RS45745 | -
C160 Fatty Acid Activation | ATP + CoA + Hexadecanoate (n-C16:0) -> AMP + Palmitoyl-CoA (n-C16:0CoA) + Diphosphate | cytosol | 6.2.1.3 | SEEE7250_RS45745 | -
Fatty-Acid- Coenzyme A Ligase (Hexadecenoate) | ATP + CoA + Hexadecenoate (n-C16:1) <-> AMP + Hexadecenoyl-CoA (n-C16:1CoA) + Diphosphate | cytosol | - | SEEE7250_RS45745 | -
C180 Fatty Acid Activation | ATP + CoA + octadecanoate (n-C18:0) -> AMP + Diphosphate + Stearoyl-CoA (n-C18:0CoA) | cytosol | 6.2.1.3 | SEEE7250_RS45745 | -
C181 Fatty Acid Activation | ATP + CoA + octadecenoate (n-C18:1) -> AMP + Octadecenoyl-CoA (n-C18:1CoA) + Diphosphate | cytosol | 6.2.1.3 | SEEE7250_RS45745 | -
fatty-acid--CoA ligase (ANTEISO15) | ATP + CoA + Fatty acid (Anteiso-C15:0) <-> fa4coa,Anteiso-C15:0 CoA Anteisopentadecanoyl-CoA + AMP + Diphosphate | cytosol | 6.2.1.3 | SEEE7250_RS45745 | -
fatty-acid--CoA ligase (ANTEISO17) | ATP + CoA + Fatty acid (Anteiso-C17:0) <-> fa12coa,Anteiso-C17:0 CoA Anteisoheptadecanoyl-CoA + AMP + Diphosphate | cytosol | 6.2.1.3 | SEEE7250_RS45745 | -
fatty-acid--CoA ligase (ISO14) | ATP + CoA + Fatty acid (Iso-C14:0) <-> AMP + fa1coa,Iso-C14:0 CoA Isotetradecanoyl-CoA + Diphosphate | cytosol | 6.2.1.3 | SEEE7250_RS45745 | -
fatty-acid--CoA ligase (ISO15) | ATP + CoA + Fatty acid (Iso-C15:0) <-> AMP + fa3coa,Iso-C15:0 CoA Isopentadecanoyl-CoA + Diphosphate | cytosol | 6.2.1.3 | SEEE7250_RS45745 | -
fatty-acid--CoA ligase (ISO16) | ATP + CoA + Fatty acid (iso-C16:0) <-> AMP + fa6coa,Iso-C16:0 CoA Isohexadecanoyl-CoA + Diphosphate | cytosol | 6.2.1.3 | SEEE7250_RS45745 | -
fatty-acid--CoA ligase (ISO17) | ATP + CoA + Fatty acid (Iso-C17:0) <-> AMP + fa11coa, Iso-C17:0 CoA Isoheptadecanoyl-CoA + Diphosphate | cytosol | 6.2.1.3 | SEEE7250_RS45745 | -
3-hydroxyacyl-CoA dehydrogenase (acetoacetyl-CoA) | Acetoacetyl-CoA + H+ + NADH <-> (S)-3-hydroxybutanoyl-CoA(4-) + NAD+ | cytosol | 1.1.1.35 | unknown gene and (SEEE7250_RS37345 or SEEE7250_RS29010) | -
3-hydroxyacyl-CoA dehydratase (3-hydroxybutanoyl-CoA) | (S)-3-hydroxybutanoyl-CoA(4-) <-> crotonoyl-CoA(4-) + H2O | cytosol | 4.2.1.17 | SEEE7250_RS37345 or SEEE7250_RS29010 | -
3-hydroxyacyl-CoA dehydrogenase (3-oxohexanoyl-CoA) | 3-Oxohexanoyl-CoA + H+ + NADH <-> (S)-3-Hydroxyhexanoyl-CoA + NAD+ | cytosol | 1.1.1.35 | (SEEE7250_RS29010 or SEEE7250_RS37345) and unknown gene | -
3-hydroxyacyl-CoA dehydrogenase (3-oxooctanoyl-CoA) | 3-Oxooctanoyl-CoA + H+ + NADH <-> (S)-3-Hydroxyoctanoyl-CoA + NAD+ | cytosol | 1.1.1.35 | unknown gene and (SEEE7250_RS37345 or SEEE7250_RS29010) | -
3-hydroxyacyl-CoA dehydratase (3-hydroxyoctanoyl-CoA) | (S)-3-Hydroxyoctanoyl-CoA <-> H2O + trans-Oct-2-enoyl-CoA | cytosol | 4.2.1.17 | SEEE7250_RS37345 or SEEE7250_RS29010 | -
3-hydroxyacyl-CoA dehydrogenase (3-oxodecanoyl-CoA) | 3-Oxodecanoyl-CoA + H+ + NADH <-> (S)-3-Hydroxydecanoyl-CoA + NAD+ | cytosol | 1.1.1.35 | unknown gene and (SEEE7250_RS37345 or SEEE7250_RS29010) | -
3-hydroxyacyl-CoA dehydratase (3-hydroxydecanoyl-CoA) | (S)-3-Hydroxydecanoyl-CoA <-> trans-Dec-2-enoyl-CoA + H2O | cytosol | 4.2.1.17 | SEEE7250_RS37345 or SEEE7250_RS29010 | -
3-hydroxyacyl-CoA dehydrogenase (3-oxododecanoyl-CoA) | 3-Oxododecanoyl-CoA + H+ + NADH <-> (S)-3-Hydroxydodecanoyl-CoA + NAD+ | cytosol | 1.1.1.35 | (SEEE7250_RS29010 or SEEE7250_RS37345) and unknown gene | -
3-hydroxyacyl-CoA dehydratase (3-hydroxydodecanoyl-CoA) | (S)-3-Hydroxydodecanoyl-CoA <-> trans-Dodec-2-enoyl-CoA + H2O | cytosol | 4.2.1.17 | SEEE7250_RS29010 or SEEE7250_RS37345 | -
3-hydroxyacyl-CoA dehydrogenase (3-oxotetradecanoyl-CoA) | 3-Oxotetradecanoyl-CoA + H+ + NADH <-> (S)-3-Hydroxytetradecanoyl-CoA + NAD+ | cytosol | 1.1.1.35 | unknown gene and (SEEE7250_RS37345 or SEEE7250_RS29010) | -
3-hydroxyacyl-CoA dehydratase (3-hydroxytetradecanoyl-CoA) | (S)-3-Hydroxytetradecanoyl-CoA <-> H2O + trans-Tetradec-2-enoyl-CoA | cytosol | 4.2.1.17 | SEEE7250_RS37345 or SEEE7250_RS29010 | -
3-hydroxyacyl-CoA dehydrogenase (3-oxohexadecanoyl-CoA) | 3-oxopalmitoyl-CoA(4-) + H+ + NADH <-> (S)-3-Hydroxyhexadecanoyl-CoA + NAD+ | cytosol | 1.1.1.35 | unknown gene and (SEEE7250_RS29010 or SEEE7250_RS37345) | -
3-hydroxyacyl-CoA dehydratase (3-hydroxyhexadecanoyl-CoA) | (S)-3-Hydroxyhexadecanoyl-CoA <-> H2O + trans-Hexadec-2-enoyl-CoA | cytosol | 4.2.1.17 | SEEE7250_RS37345 or SEEE7250_RS29010 | -
3-hydroxyadipyl-CoA dehydrogenase (NADH) | (3S)-3-Hydroxyadipyl-CoA + NAD+ -> H+ + NADH + 3-Oxoadipyl-CoA | cytosol | 1.1.1.35 | (SEEE7250_RS37345 or SEEE7250_RS29010) and unknown gene | -

Subsystem: Fatty acid synthesis